Pantothenate and CoA biosynthesis in Carnobacterium maltaromaticum
Subsystem of Carnobacterium_maltaromaticum_A35_bc79__testmultiplegenomes.RAST.fbamodel (TheMEMOLab/SalmonMicrobialGenomeAtlas_SMGA), a genome-scale metabolic model of Carnobacterium maltaromaticum. It holds 10 reactions and 9 genes.
The model file names no subsystems; reactions are grouped by the subsystem or pathway that their identifiers have in BiGG, VMH, KEGG or MetaCyc, so a group may be only a fragment of its pathway.

1. CoA:apo-[acyl-carrier-protein] pantetheinephosphotransferase, EC 2.7.8.-, 2.7.8.7
   CoA + apo-ACP ⇌ Adenosine 3-5-bisphosphate + ACP  (cytosol_0)
   Genes: Carnobacterium_maltaromaticum_A35_bc79__testmultiplegenomes.RAST.CDS.737

2. ATP:pantothenate 4'-phosphotransferase, EC 2.7.1.33
   ATP + PAN → ADP + H+ + 4-phosphopantothenate  (cytosol_0)
   Genes: Carnobacterium_maltaromaticum_A35_bc79__testmultiplegenomes.RAST.CDS.3377 or Carnobacterium_maltaromaticum_A35_bc79__testmultiplegenomes.RAST.CDS.3378

3. 4 Phosphopantothenate L cysteine ligase, EC 6.3.2.5
   CTP + L-Cysteine + 4-phosphopantothenate → PPi + CMP + 2 H+ + (R)-4'-Phosphopantothenoyl-L-cysteine  (cytosol_0)
   Genes: Carnobacterium_maltaromaticum_A35_bc79__testmultiplegenomes.RAST.CDS.1735 or Carnobacterium_maltaromaticum_A35_bc79__testmultiplegenomes.RAST.CDS.1734

4. N-[(R)-4'-Phosphopantothenoyl]-L-cysteine carboxy-lyase, EC 4.1.1.36
   H+ + (R)-4'-Phosphopantothenoyl-L-cysteine → CO2 + Phosphopantetheine  (cytosol_0)
   Genes: Carnobacterium_maltaromaticum_A35_bc79__testmultiplegenomes.RAST.CDS.1735 or Carnobacterium_maltaromaticum_A35_bc79__testmultiplegenomes.RAST.CDS.1734

5. ATP:pantetheine-4'-phosphate adenylyltransferase, EC 2.7.7.3
   ATP + Phosphopantetheine → PPi + Dephospho-CoA  (cytosol_0)
   Genes: Carnobacterium_maltaromaticum_A35_bc79__testmultiplegenomes.RAST.CDS.1649

6. ATP:dephospho-CoA 3'-phosphotransferase, EC 2.7.1.24
   ATP + Dephospho-CoA → ADP + CoA + H+  (cytosol_0)
   Genes: Carnobacterium_maltaromaticum_A35_bc79__testmultiplegenomes.RAST.CDS.1368

7. 4 Phosphopantothenate L cysteine ligase, EC 6.3.2.5, 6.3.2.51
   ATP + L-Cysteine + 4-phosphopantothenate → PPi + AMP + 2 H+ + (R)-4'-Phosphopantothenoyl-L-cysteine  (cytosol_0)
   Genes: Carnobacterium_maltaromaticum_A35_bc79__testmultiplegenomes.RAST.CDS.1735 or Carnobacterium_maltaromaticum_A35_bc79__testmultiplegenomes.RAST.CDS.1734

8. ATP:pantothenate 4'-phosphotransferase, EC 2.7.1.33, 2.7.1.34
   ATP + Pantetheine → ADP + H+ + Phosphopantetheine  (cytosol_0)
   Genes: Carnobacterium_maltaromaticum_A35_bc79__testmultiplegenomes.RAST.CDS.3378 or Carnobacterium_maltaromaticum_A35_bc79__testmultiplegenomes.RAST.CDS.3377

9. 2,3-Dihydroxy-3-methylbutanoate:NADP+ oxidoreductase (isomerizing), EC 1.1.1.86
   NADPH + H+ + ALCTT ⇌ NADP + 2,3-Dihydroxy-isovalerate  (cytosol_0)
   Genes: Carnobacterium_maltaromaticum_A35_bc79__testmultiplegenomes.RAST.CDS.4270

10. 2,3-Dihydroxy-3-methylbutanoate hydro-lyase, EC 4.2.1.9
   2,3-Dihydroxy-isovalerate → H2O + 3-Methyl-2-oxobutanoate  (cytosol_0)
   Genes: Carnobacterium_maltaromaticum_A35_bc79__testmultiplegenomes.RAST.CDS.4274

Genes: Carnobacterium_maltaromaticum_A35_bc79__testmultiplegenomes.RAST.CDS.1735, Carnobacterium_maltaromaticum_A35_bc79__testmultiplegenomes.RAST.CDS.1734, Carnobacterium_maltaromaticum_A35_bc79__testmultiplegenomes.RAST.CDS.4274, Carnobacterium_maltaromaticum_A35_bc79__testmultiplegenomes.RAST.CDS.1368, Carnobacterium_maltaromaticum_A35_bc79__testmultiplegenomes.RAST.CDS.1649, Carnobacterium_maltaromaticum_A35_bc79__testmultiplegenomes.RAST.CDS.737, Carnobacterium_maltaromaticum_A35_bc79__testmultiplegenomes.RAST.CDS.3377, Carnobacterium_maltaromaticum_A35_bc79__testmultiplegenomes.RAST.CDS.3378, Carnobacterium_maltaromaticum_A35_bc79__testmultiplegenomes.RAST.CDS.4270